Transport, Inner Membrane in Frankia alni ACN14a
Subsystem of KBase model GCF_000058485.1, a genome-scale metabolic model of Frankia alni ACN14a. It holds 17 reactions and 49 genes.
The model file names no subsystems; reactions are grouped by the subsystem or pathway that their identifiers have in BiGG, VMH, KEGG or MetaCyc, so a group may be only a fragment of its pathway.

- H2O [cytosol] + ATP [cytosol] + Glycerol-3-phosphate [extracellular space] -> ADP [cytosol] + Phosphate [cytosol] + H+ [cytosol] + Glycerol-3-phosphate [cytosol]. ATP phosphohydrolase (glycerol-3-phosphate-importing) (EC 3.6.3.20, 7.6.2.j), encoded by FRAAL_RS14010 or (FRAAL_RS14005 and FRAAL_RS13135 and FRAAL_RS19085) or FRAAL_RS19095.
- H2O [cytosol] + ATP [cytosol] + L-Leucine [extracellular space] -> ADP [cytosol] + Phosphate [cytosol] + H+ [cytosol] + L-Leucine [cytosol]. nonpolar-amino-acid-transporting ATPase (EC 3.6.3.22), encoded by (FRAAL_RS13660 and FRAAL_RS21210 and FRAAL_RS12390 and FRAAL_RS03140 and FRAAL_RS15425 and FRAAL_RS13505 and FRAAL_RS03430) or (FRAAL_RS21205 and FRAAL_RS24195 and FRAAL_RS20190 and FRAAL_RS17815 and FRAAL_RS24440 and FRAAL_RS16625 and FRAAL_RS13390 and FRAAL_RS21225 and FRAAL_RS03420 and FRAAL_RS15125 and FRAAL_RS13075 and FRAAL_RS16770 and FRAAL_RS20185 and FRAAL_RS10755) or FRAAL_RS03130 or (FRAAL_RS11430 and FRAAL_RS24525 and FRAAL_RS16765 and FRAAL_RS14655) or FRAAL_RS03125 or FRAAL_RS03120.
- L-Arginine [extracellular space] + Ornithine [cytosol] <-> L-Arginine [cytosol] + Ornithine [extracellular space]. arginine/ornithine antiporter, encoded by FRAAL_RS03955 and FRAAL_RS18550.
- H2O [cytosol] + ATP [cytosol] + ethanesulfonate [extracellular space] -> ADP [cytosol] + Phosphate [cytosol] + H+ [cytosol] + ethanesulfonate [cytosol]. ethanesulfonate transport via ABC system, encoded by FRAAL_RS02545 and FRAAL_RS14570 and FRAAL_RS02550 and FRAAL_RS14575 and FRAAL_RS02540.
- H2O [cytosol] + ATP [cytosol] + Taurine [extracellular space] -> ADP [cytosol] + Phosphate [cytosol] + H+ [cytosol] + Taurine [cytosol]. ATP phosphohydrolase (taurine-importing) (EC 3.6.3.36, 3.A.1.17.-), encoded by (FRAAL_RS02545 and FRAAL_RS14570 and FRAAL_RS02550 and FRAAL_RS14575 and FRAAL_RS02540) or (FRAAL_RS00685 and FRAAL_RS14580).
- H2O [cytosol] + ATP [cytosol] + Spermidine [extracellular space] -> ADP [cytosol] + Phosphate [cytosol] + H+ [cytosol] + Spermidine [cytosol]. spermidine transport via ABC system (EC 3.6.3.31), encoded by FRAAL_RS29850 and FRAAL_RS29835 and FRAAL_RS29845.
- H2O [cytosol] + ATP [cytosol] + Putrescine [extracellular space] -> ADP [cytosol] + Phosphate [cytosol] + H+ [cytosol] + Putrescine [cytosol]. putrescine transport via ABC system (EC 3.6.3.31), encoded by FRAAL_RS29850 and FRAAL_RS29835 and FRAAL_RS29845.
- H2O [cytosol] + ATP [cytosol] + Isethionate [extracellular space] -> ADP [cytosol] + Phosphate [cytosol] + H+ [cytosol] + Isethionate [cytosol]. Isethionate transport via ABC system, encoded by FRAAL_RS02545 and FRAAL_RS14570 and FRAAL_RS02550 and FRAAL_RS14575 and FRAAL_RS02540.
- H2O [cytosol] + ATP [cytosol] + butanesulfonate [extracellular space] -> ADP [cytosol] + Phosphate [cytosol] + H+ [cytosol] + butanesulfonate [cytosol]. butanesulfonate transport via ABC system, encoded by FRAAL_RS02545 and FRAAL_RS14570 and FRAAL_RS02550 and FRAAL_RS14575 and FRAAL_RS02540.
- H2O [cytosol] + ATP [cytosol] + BET [extracellular space] -> ADP [cytosol] + Phosphate [cytosol] + H+ [cytosol] + BET [cytosol]. Glycine betaine transport via ABC system (EC 3.A.1.12.-), encoded by FRAAL_RS29370.
- H2O [cytosol] + ATP [cytosol] + D-Ribose [extracellular space] -> ADP [cytosol] + Phosphate [cytosol] + H+ [cytosol] + D-Ribose [cytosol]. monosaccharide-transporting ATPase (EC 3.6.3.17), encoded by FRAAL_RS00940 and FRAAL_RS11050.
- H2O [cytosol] + ATP [cytosol] + Sulfoacetate [extracellular space] -> ADP [cytosol] + Phosphate [cytosol] + H+ [cytosol] + Sulfoacetate [cytosol]. sulfoacetate transport via ABC system, encoded by FRAAL_RS02545 and FRAAL_RS14570 and FRAAL_RS02550 and FRAAL_RS14575 and FRAAL_RS02540.
- H2O [cytosol] + ATP [cytosol] + L-Isoleucine [extracellular space] -> ADP [cytosol] + Phosphate [cytosol] + H+ [cytosol] + L-Isoleucine [cytosol]. nonpolar-amino-acid-transporting ATPase (EC 3.6.3.22), encoded by (FRAAL_RS21210 and FRAAL_RS13660 and FRAAL_RS12390 and FRAAL_RS03140 and FRAAL_RS15425 and FRAAL_RS13505 and FRAAL_RS03430) or (FRAAL_RS21205 and FRAAL_RS24195 and FRAAL_RS20190 and FRAAL_RS10755 and FRAAL_RS17815 and FRAAL_RS24440 and FRAAL_RS16625 and FRAAL_RS13390 and FRAAL_RS21225 and FRAAL_RS03420 and FRAAL_RS15125 and FRAAL_RS16770 and FRAAL_RS20185 and FRAAL_RS13075) or FRAAL_RS03130 or (FRAAL_RS11430 and FRAAL_RS16765 and FRAAL_RS24525 and FRAAL_RS14655) or FRAAL_RS03125.
- H2O [cytosol] + ATP [cytosol] + methanesulfonate [extracellular space] -> ADP [cytosol] + Phosphate [cytosol] + H+ [cytosol] + methanesulfonate [cytosol]. methanesulfonate transport via ABC system, encoded by FRAAL_RS02545 and FRAAL_RS14570 and FRAAL_RS02550 and FRAAL_RS14575 and FRAAL_RS02540.
- H2O [cytosol] + ATP [cytosol] + L-Glutamine [extracellular space] -> ADP [cytosol] + Phosphate [cytosol] + L-Glutamine [cytosol] + H+ [cytosol]. ATP phosphohydrolase (polar-amino-acid-importing) (EC 3.6.3.21, 7.4.2.1), encoded by FRAAL_RS17035.
- H2O [cytosol] + ATP [cytosol] + L-Valine [extracellular space] -> ADP [cytosol] + Phosphate [cytosol] + H+ [cytosol] + L-Valine [cytosol]. nonpolar-amino-acid-transporting ATPase (EC 3.6.3.22), encoded by (FRAAL_RS13660 and FRAAL_RS21210 and FRAAL_RS12390 and FRAAL_RS03140 and FRAAL_RS15425 and FRAAL_RS13505 and FRAAL_RS03430) or (FRAAL_RS21205 and FRAAL_RS24195 and FRAAL_RS20190 and FRAAL_RS10755 and FRAAL_RS17815 and FRAAL_RS24440 and FRAAL_RS16625 and FRAAL_RS13390 and FRAAL_RS21225 and FRAAL_RS03420 and FRAAL_RS15125 and FRAAL_RS16770 and FRAAL_RS20185 and FRAAL_RS13075) or FRAAL_RS03130 or (FRAAL_RS11430 and FRAAL_RS24525 and FRAAL_RS16765 and FRAAL_RS14655) or FRAAL_RS03125.
- D-Glucose [extracellular space] + Phosphoenolpyruvate [cytosol] -> Pyruvate [cytosol] + D-glucose-6-phosphate [cytosol]. D-glucose transport via PEP:Pyr PTS, no gene assigned.